# Valine, leucine and isoleucine biosynthesis - Hydrogenophaga sp. YM1
KEGG pathway hyy00290
Organism: Hydrogenophaga sp. YM1 (Prokaryotes > Bacteria > Betaproteobacteria > Hydrogenophaga)
Derived from the reference map by orthology, which does not show that the pathway is active here.
Class: Metabolism > Amino acid metabolism

## Valine/isoleucine biosynthesis, pyruvate => valine / 2-oxobutanoate => isoleucine (module M00019, complete in this genome)
1. Pyruvate => (S)-2-Acetolactate. (S)-2-Acetolactate + CO2 <=> 2 Pyruvate (R00226, EC 2.2.1.6). Catalysed by acetolactate synthase I/II/III large subunit: JNX00_03780, JNX00_10260, JNX00_14595; acetolactate synthase I/III small subunit: ilvN (JNX00_14590).
2. (S)-2-Acetolactate <=> 3-Hydroxy-3-methyl-2-oxobutanoic acid (R05071, EC 1.1.1.86). Catalysed by ketol-acid reductoisomerase: ilvC (JNX00_08040), ilvC (JNX00_14585).
3. 3-Hydroxy-3-methyl-2-oxobutanoic acid <=> (R)-2,3-Dihydroxy-3-methylbutanoate. (R)-2,3-Dihydroxy-3-methylbutanoate + NADP+ <=> 3-Hydroxy-3-methyl-2-oxobutanoic acid + NADPH + H+ (R04440, EC 1.1.1.86). Catalysed by ketol-acid reductoisomerase: ilvC.
- Alternative to steps 2-3: (S)-2-Acetolactate => (R)-2,3-Dihydroxy-3-methylbutanoate. (R)-2,3-Dihydroxy-3-methylbutanoate + NADP+ <=> (S)-2-Acetolactate + NADPH + H+ (R04439, EC 1.1.1.86). Catalysed by ketol-acid reductoisomerase: ilvC.
4. (R)-2,3-Dihydroxy-3-methylbutanoate => 3-Methyl-2-oxobutanoic acid. (R)-2,3-Dihydroxy-3-methylbutanoate <=> 3-Methyl-2-oxobutanoic acid + H2O (R04441, EC 4.2.1.9). Catalysed by dihydroxy-acid dehydratase: JNX00_10680, ilvD (JNX00_14145).
5. 3-Methyl-2-oxobutanoic acid => L-Valine. L-Valine + 2-Oxoglutarate <=> 3-Methyl-2-oxobutanoic acid + L-Glutamate (R01214, EC 2.6.1.42). Catalysed by branched-chain amino acid aminotransferase: JNX00_01515.
6. New starting compound: 2-Oxobutanoate => (S)-2-Aceto-2-hydroxybutanoate. Pyruvate + 2-Oxobutanoate <=> (S)-2-Aceto-2-hydroxybutanoate + CO2 (R08648, EC 2.2.1.6). Catalysed by acetolactate synthase I/II/III large subunit: JNX00_03780, JNX00_10260, JNX00_14595; acetolactate synthase I/III small subunit: ilvN.
7. (S)-2-Aceto-2-hydroxybutanoate <=> (R)-3-Hydroxy-3-methyl-2-oxopentanoate (R05069, EC 1.1.1.86). Catalysed by ketol-acid reductoisomerase: ilvC.
8. (R)-3-Hydroxy-3-methyl-2-oxopentanoate <=> (R)-2,3-Dihydroxy-3-methylpentanoate. (R)-2,3-Dihydroxy-3-methylpentanoate + NADP+ <=> (R)-3-Hydroxy-3-methyl-2-oxopentanoate + NADPH + H+ (R05068, EC 1.1.1.86). Catalysed by ketol-acid reductoisomerase: ilvC.
9. (R)-2,3-Dihydroxy-3-methylpentanoate => (S)-3-Methyl-2-oxopentanoic acid. (R)-2,3-Dihydroxy-3-methylpentanoate <=> (S)-3-Methyl-2-oxopentanoic acid + H2O (R05070, EC 4.2.1.9). Catalysed by dihydroxy-acid dehydratase: JNX00_10680, ilvD.
10. (S)-3-Methyl-2-oxopentanoic acid => L-Isoleucine. L-Isoleucine + 2-Oxoglutarate <=> (S)-3-Methyl-2-oxopentanoic acid + L-Glutamate (R02199, EC 2.6.1.42). Catalysed by branched-chain amino acid aminotransferase: JNX00_01515.

## Leucine biosynthesis, 2-oxoisovalerate => 2-oxoisocaproate (module M00432, complete in this genome)
1. 3-Methyl-2-oxobutanoic acid + Acetyl-CoA => alpha-Isopropylmalate. alpha-Isopropylmalate + CoA <=> Acetyl-CoA + 3-Methyl-2-oxobutanoic acid + H2O (R01213, EC 2.3.3.13). Catalysed by 2-isopropylmalate synthase: JNX00_14570, leuA (JNX00_14575).
2. alpha-Isopropylmalate <=> (2R,3S)-3-Isopropylmalate. alpha-Isopropylmalate <=> 2-Isopropylmaleate + H2O (R03968, EC 4.2.1.33). Catalysed by 3-isopropylmalate/(R)-2-methylmalate dehydratase large subunit: leuC (JNX00_15800); 3-isopropylmalate/(R)-2-methylmalate dehydratase small subunit: leuD (JNX00_15810). Then: (2R,3S)-3-Isopropylmalate <=> 2-Isopropylmaleate + H2O (R04001, EC 4.2.1.33). Catalysed by 3-isopropylmalate/(R)-2-methylmalate dehydratase large subunit: leuC; 3-isopropylmalate/(R)-2-methylmalate dehydratase small subunit: leuD.
3. (2R,3S)-3-Isopropylmalate => 4-Methyl-2-oxopentanoate. (2R,3S)-3-Isopropylmalate + NAD+ <=> (2S)-2-Isopropyl-3-oxosuccinate + NADH + H+ (R04426, EC 1.1.1.85). Catalysed by 3-isopropylmalate dehydrogenase: leuB (JNX00_15815). Then: 4-Methyl-2-oxopentanoate + CO2 <=> (2S)-2-Isopropyl-3-oxosuccinate (R01652). Non-enzymatic.

## Isoleucine biosynthesis, pyruvate => 2-oxobutanoate (module M00535, partly present)
1. Pyruvate => (R)-2-Methylmalate. Reaction R07399. No gene is listed for this step.
2. (R)-2-Methylmalate => 2-Methylmaleate. (R)-2-Methylmalate <=> 2-Methylmaleate + H2O (R03896, EC 4.2.1.35). Catalysed by 3-isopropylmalate/(R)-2-methylmalate dehydratase large subunit: leuC; 3-isopropylmalate/(R)-2-methylmalate dehydratase small subunit: leuD.
3. 2-Methylmaleate => D-erythro-3-Methylmalate. 2-Methylmaleate + H2O <=> D-erythro-3-Methylmalate (R03898, EC 4.2.1.35). Catalysed by 3-isopropylmalate/(R)-2-methylmalate dehydratase large subunit: leuC; 3-isopropylmalate/(R)-2-methylmalate dehydratase small subunit: leuD.
4. D-erythro-3-Methylmalate => 2-Oxobutanoate. 2-Oxobutanoate + CO2 + NADH + H+ <=> D-erythro-3-Methylmalate + NAD+ (R00994, EC 1.1.1.85). Catalysed by 3-isopropylmalate dehydrogenase: leuB.

## Further reactions
- L-Threonine => 2-Oxobutanoate. L-Threonine <=> 2-Oxobutanoate + Ammonia (R00996, EC 4.3.1.19). Catalysed by threonine dehydratase: JNX00_00925, JNX00_02615, ilvA (JNX00_04580).
- 3-Methyl-2-oxobutanoic acid <=> L-Valine. L-Valine + Pyruvate <=> 3-Methyl-2-oxobutanoic acid + L-Alanine (R01215, EC 2.6.1.66). Catalysed by alanine-synthesizing transaminase: JNX00_10200.
- L-Leucine <=> 4-Methyl-2-oxopentanoate. L-Leucine + 2-Oxoglutarate <=> 4-Methyl-2-oxopentanoate + L-Glutamate (R01090, EC 2.6.1.42). Catalysed by branched-chain amino acid aminotransferase: JNX00_01515.

## Modules complete in this genome
- Valine/isoleucine biosynthesis, pyruvate => valine / 2-oxobutanoate => isoleucine (M00019)
- Isoleucine biosynthesis, threonine => 2-oxobutanoate => isoleucine (M00570)
- Leucine biosynthesis, 2-oxoisovalerate => 2-oxoisocaproate (M00432)
